One subsystem of SRR9222460.asm1 (Gibbons-Lab/2021_microbiome_course_data), a genome-scale metabolic model of an organism or community that the file does not name: 6 reactions and 3 genes.
The model file names no subsystems; reactions are grouped by the subsystem or pathway that their identifiers have in BiGG, VMH, KEGG or MetaCyc, so a group may be only a fragment of its pathway.

1. MECDPDH4E
   2-C-methyl-D-erythritol 2,4-cyclodiphosphate + Reduced ferredoxin + H+ <=> Oxidized ferredoxin + 1-hydroxy-2-methyl-2-(E)-butenyl 4-diphosphate + H2O  (cytosol)
   Genes: k141_26_28

2. 1-hydroxy-2-methyl-2-(E)-butenyl 4-diphosphate reductase (dmpp), EC 1.17.1.2
   1-hydroxy-2-methyl-2-(E)-butenyl 4-diphosphate + H+ + Nicotinamide adenine dinucleotide phosphate - reduced => Dimethylallyl diphosphate + H2O + Nicotinamide adenine dinucleotide phosphate  (cytosol)
   Genes: k141_33_48

3. 1-hydroxy-2-methyl-2-(E)-butenyl 4-diphosphate reductase (ipdp), EC 1.17.1.2
   1-hydroxy-2-methyl-2-(E)-butenyl 4-diphosphate + H+ + Nicotinamide adenine dinucleotide phosphate - reduced => H2O + Isopentenyl diphosphate + Nicotinamide adenine dinucleotide phosphate  (cytosol)
   Genes: k141_33_48

4. Geranylgeranyltranstransferase, EC 2.5.1.81
   Geranylgeranyl diphosphate + Isopentenyl diphosphate => All trans Pentaprenyl diphosphate + Diphosphate  (cytosol)
   Genes: k141_122_388

5. Trans pentaprenyltranstransferase, EC 2.5.1.-
   Isopentenyl diphosphate + All trans Pentaprenyl diphosphate => All trans Hexaprenyl diphosphate + Diphosphate  (cytosol)
   Genes: k141_122_388

6. 2C-methyl-D-erythritol 2,4 cyclodiphosphate dehydratase
   2-C-methyl-D-erythritol 2,4-cyclodiphosphate + Nicotinamide adenine dinucleotide phosphate - reduced => 1-hydroxy-2-methyl-2-(E)-butenyl 4-diphosphate + H2O + Nicotinamide adenine dinucleotide phosphate  (cytosol)
   Genes: k141_26_28

Subsystem: Terpenoid backbone biosynthesis